AGORA2 Escherichia coli KTE148: Ubiquinone and other terpenoid-quinone biosynthesis
Organism: Escherichia coli KTE148
28 reactions and 19 genes.

1. oxidoreductase (2OMMBOX), EC 1.14.13.-
   2-Octaprenyl-3-methyl-6-methoxy-1,4-benzoquinone + Nicotinamide adenine dinucleotide phosphate - reduced + O2 → Water + Nicotinamide adenine dinucleotide phosphate + 2-Octaprenyl-3-methyl-5-hydroxy-6-methoxy-1,4-benzoquinone  (cytosol)
   Genes: 1169391.3.672_16.peg
   MetaNetX MNXR60025

2. 3-demethylubiquinone-9 3-o-methyltransferase (DMQMT2), EC 2.1.1.64
   S-Adenosyl-L-methionine + 2-Octaprenyl-3-methyl-5-hydroxy-6-methoxy-1,4-benzoquinone ⇌ S-Adenosyl-L-homocysteine + Ubiquinone-8  (cytosol)
   Genes: 1169391.3.2457_11.peg or 1169391.3.2457_11.peg or 1169391.3.4724_11.peg or 1169391.3.4724_11.peg
   MetaNetX MNXR85363

3. S-adenosylmethione,2-demthylmenaquinone methyltransferase (menaquinone 7) (AMMQT72)
   S-Adenosyl-L-homocysteine + Menaquinol 7 + Nicotinamide adenine dinucleotide phosphate → 2-Demethylmenaquinone 7 + S-Adenosyl-L-methionine + Nicotinamide adenine dinucleotide phosphate - reduced  (cytosol)
   MetaNetX MNXR93929

4. 1,4-dihydroxy-2-naphthoate polyprenyltransferase (DHNAOT7), EC 2.5.1.74
   2-Demethylmenaquinone 7 + Carbon dioxide + Nicotinamide adenine dinucleotide - reduced + Diphosphate → 1,4-Dihydroxy-2-naphthoate + all-trans-Heptaprenyl diphosphate + Nicotinamide adenine dinucleotide  (cytosol)
   MetaNetX MNXR79883

5. 1,4-dihydroxy-2-naphthoate octaprenyltransferase (DHNAOT)
   1,4-Dihydroxy-2-naphthoate + all-trans-Octaprenyl diphosphate → 2-Demethylmenaquinone 8 + Carbon dioxide + proton + Diphosphate  (cytosol)
   Genes: 1169391.3.4207.peg

6. S-adenosylmethione:2-demthylmenaquinone methyltransferase (menaquinone 8) (AMMQT8r)
   2-Demethylmenaquinone 8 + S-Adenosyl-L-methionine ⇌ S-Adenosyl-L-homocysteine + proton + Menaquinone 8  (cytosol)
   Genes: 1169391.3.720.peg or 1169391.3.4105.peg
   MetaNetX MNXR68360

7. 1,4-dihydroxy-2-naphthoate octaprenyltransferase (DHNAOT4), EC 2.5.1.74
   1,4-Dihydroxy-2-naphthoate + proton + all-trans-Octaprenyl diphosphate → 2-Demethylmenaquinol 8 + Carbon dioxide + Diphosphate  (cytosol)
   MetaNetX MNXR55224

8. S-adenosylmethione:2-demthylmenaquinole methyltransferase (menaquinone 8) (AMMQLT8), EC 2.1.1.163
   2-Demethylmenaquinol 8 + S-Adenosyl-L-methionine → S-Adenosyl-L-homocysteine + proton + Menaquinol 8  (cytosol)
   MetaNetX MNXR710

9. 3-Dimethylubiquinonol 3-methyltransferase (DMQMT), EC 2.1.1.64
   2-Octaprenyl-3-methyl-5-hydroxy-6-methoxy-1,4-benzoquinol + S-Adenosyl-L-methionine → S-Adenosyl-L-homocysteine + proton + Ubiquinol-8  (cytosol)
   MetaNetX MNXR1632

10. 2-octaprenyl-6-hydroxyphenol methylase (OHPHM), EC 2.1.1.222, 2.1.1.64
   2-Octaprenyl-6-hydroxyphenol + S-Adenosyl-L-methionine → 2-Octaprenyl-6-methoxyphenol + S-Adenosyl-L-homocysteine + proton  (cytosol)
   Genes: 1169391.3.2457_11.peg or 1169391.3.2457_11.peg or 1169391.3.4724_11.peg or 1169391.3.4724_11.peg
   MetaNetX MNXR3953

11. 2-octaprenyl-6-methoxyphenol hydroxylase (2OMPHH), EC 1.14.13.-
   2-Octaprenyl-6-methoxyphenol + O2 → 2-Octaprenyl-6-methoxy-1,4-benzoquinone + Water  (cytosol)
   Genes: 1169391.3.3078.peg
   MetaNetX MNXR80794

12. 2-octaprenyl-6-methoxyphenol hydroxylase (anaerobic) (OMPHHX3), EC 1.14.13.-
   2-Octaprenyl-6-methoxyphenol + 2 ATP + 3 Water + Nicotinamide adenine dinucleotide → 2-Octaprenyl-6-methoxy-1,4-benzoquinol + 2 ADP + 3 proton + Nicotinamide adenine dinucleotide - reduced + 2 hydrogenphosphate  (cytosol)

13. 2-Octaprenyl-6-methoxy-benzoquinol methylase (OMBZLM), EC 2.1.1.201
   2-Octaprenyl-6-methoxy-1,4-benzoquinol + S-Adenosyl-L-methionine → 2-Octaprenyl-3-methyl-6-methoxy- 1,4-benzoquinol + S-Adenosyl-L-homocysteine + proton  (cytosol)
   MetaNetX MNXR69584

14. 2-Octaprenyl-3-methyl-6-methoxy-1,4-benzoquinol hydroxylase (anaerobic) (OMMBLHX3), EC 1.14.13.-
   2-Octaprenyl-3-methyl-6-methoxy- 1,4-benzoquinol + 2 ATP + 3 Water + Nicotinamide adenine dinucleotide → 2-Octaprenyl-3-methyl-5-hydroxy-6-methoxy-1,4-benzoquinol + 2 ADP + 3 proton + Nicotinamide adenine dinucleotide - reduced + 2 hydrogenphosphate  (cytosol)
   MetaNetX MNXR69587

15. Chorismate pyruvate lyase (CHRPL), EC 4.1.3.40
   chorismate → 4-hydroxybenzoate + Pyruvate  (cytosol)
   Genes: 1169391.3.4317_1.peg
   MetaNetX MNXR1161

16. Hydroxybenzoate octaprenyltransferase (HBZOPT), EC 2.5.1.39
   4-hydroxybenzoate + all-trans-Octaprenyl diphosphate → 3-Octaprenyl-4-hydroxybenzoate + Diphosphate  (cytosol)
   Genes: 1169391.3.4318_4.peg
   MetaNetX MNXR55621

17. Octaprenyl-hydroxybenzoate decarboxylase (OPHBDC), EC 4.1.1.-
   3-Octaprenyl-4-hydroxybenzoate + proton → 2-Octaprenylphenol + Carbon dioxide  (cytosol)
   Genes: 1169391.3.4113_6.peg
   MetaNetX MNXR3978

18. R04987 (NOPHMO), EC 1.14.13.-
   2-Octaprenylphenol + proton + Nicotinamide adenine dinucleotide phosphate - reduced + O2 → 2-Octaprenyl-6-hydroxyphenol + Water + Nicotinamide adenine dinucleotide phosphate  (cytosol)
   Genes: 1169391.3.3077.peg
   MetaNetX MNXR15867

19. 2-Octaprenylphenol hydroxylase (anaerobic) (OPHHX3)
   2-Octaprenylphenol + 2 ATP + 3 Water + Nicotinamide adenine dinucleotide → 2-Octaprenyl-6-hydroxyphenol + 2 ADP + 3 proton + Nicotinamide adenine dinucleotide - reduced + 2 hydrogenphosphate  (cytosol)
   MetaNetX MNXR3981

20. 2 succinyl 6 hydroxy 2 4 cyclohexadiene 1 carboxylate synthase (2S6HCC), EC 4.2.99.20, 2.2.1.9
   2-Oxoglutarate + proton + Isochorismate ⇌ 2-Succinyl-6-hydroxy-2,4-cyclohexadiene-1-carboxylate + Carbon dioxide + Pyruvate  (cytosol)
   MetaNetX MNXR27537

21. O-succinylbenzoate-CoA synthase (SUCBZS), EC 4.2.1.-
   2-Succinyl-6-hydroxy-2,4-cyclohexadiene-1-carboxylate → Water + o-Succinylbenzoate  (cytosol)
   Genes: 1169391.3.2489.peg
   MetaNetX MNXR4945

22. o-succinylbenzoate-CoA ligase (SUCBZL), EC 6.2.1.26
   ATP + Coenzyme A + o-Succinylbenzoate → AMP + Diphosphate + O-Succinylbenzoyl-CoA  (cytosol)
   Genes: 1169391.3.2488.peg
   MetaNetX MNXR4944

23. 1,4-dihydroxy-2-naphthoyl-CoA synthase (DHNAS)
   proton + O-Succinylbenzoyl-CoA → 1,4-Dihydroxy-2-naphthoyl-CoA + Water  (cytosol)
   Genes: WK7_RS12350

24. 1,4-dihydroxy-2-naphthoyl-CoA hydrolase (NCOAH)
   1,4-Dihydroxy-2-naphthoyl-CoA + Water → Coenzyme A + 1,4-Dihydroxy-2-naphthoate + proton  (cytosol)
   Genes: 1169391.3.1784.peg

25. naphthoate synthase (NPHS), EC 4.1.3.36
   O-Succinylbenzoyl-CoA → Coenzyme A + 1,4-Dihydroxy-2-naphthoate  (cytosol)
   Genes: 1169391.3.2490.peg
   MetaNetX MNXR3857

26. isochorismate synthase (ICHORS), EC 5.4.99.6
   chorismate ⇌ Isochorismate  (cytosol)
   Genes: 1169391.3.2493.peg
   MetaNetX MNXR3070

27. 2-succinyl-5-enolpyruvyl-6-hydroxy-3-cyclohexene-1-carboxylic-acid synthase (SEPHCHS), EC 2.2.1.9
   2-Oxoglutarate + proton + Isochorismate → 2-Succinyl-5-enolpyruvyl-6-hydroxy-3-cyclohexene-1-carboxylate + Carbon dioxide  (cytosol)
   Genes: 1169391.3.2492.peg
   MetaNetX MNXR57284

28. 2-succinyl-6-hydroxy-2,4-cyclohexadiene-1-carboxylate synthase (SHCHCS3), EC 4.2.99.20
   2-Succinyl-5-enolpyruvyl-6-hydroxy-3-cyclohexene-1-carboxylate → 2-Succinyl-6-hydroxy-2,4-cyclohexadiene-1-carboxylate + Pyruvate  (cytosol)
   Genes: 1169391.3.2491.peg
   MetaNetX MNXR57288